Mergem of iABA974 (mergem v1.1.0) (AzizBenA/iABA974_SoF1_GEM): Transport, Outer Membrane Porin
Organism: an organism or community that the file does not name
105 reactions and 6 genes.
The model file names no subsystems; reactions are grouped by the subsystem or pathway that their identifiers have in BiGG, VMH, KEGG or MetaCyc, so a group may be only a fragment of its pathway.

- L-alanine-D-glutamate-meso-2,6-diaminoheptanedioate-D-alanine [extracellular space] <-> L-alanine-D-glutamate-meso-2,6-diaminoheptanedioate-D-alanine [periplasm]. LalaDgluMdapDala (pentapeptide) transport via diffusion (extracellular to periplasm), no gene assigned.
- 4 Hydroxyphenylacetic acid C8H8O3 [extracellular space] <-> 4 Hydroxyphenylacetic acid C8H8O3 [periplasm]. 4 hydroxyphenylacetate transport via diffusion extracellular to periplasm, no gene assigned.
- 4-Aminobutanoate [extracellular space] <-> 4-Aminobutanoate [periplasm]. 4-aminobutyrate transport via diffusion (extracellular to periplasm), no gene assigned.
- N-Acetyl-D-glucosamine [extracellular space] <-> N-Acetyl-D-glucosamine [periplasm]. N-Acetyl-D-glucosamine transport via diffusion (extracellular to periplasm), no gene assigned.
- Cis-Aconitate [extracellular space] <-> Cis-Aconitate [periplasm]. Cisaconitat transport via diffusion extracellular to periplasm, no gene assigned.
- Acetate [extracellular space] <-> Acetate [periplasm]. Acetate transport via diffusion (extracellular to periplasm), no gene assigned.
- Adenine [extracellular space] <-> Adenine [periplasm]. Adenine transport via diffusion (extracellular to periplasm), no gene assigned.
- 2-Aminoethylphosphonate [extracellular space] <-> 2-Aminoethylphosphonate [periplasm]. AEP transport via diffusion extracellular to periplasm, no gene assigned.
- Agmatine [extracellular space] <-> Agmatine [periplasm]. Agmatine transport via diffusion (extracellular to periplasm), no gene assigned.
- N-Acetyl-D-glucosamine(anhydrous)N-Acetylmuramic acid [extracellular space] <-> N-Acetyl-D-glucosamine(anhydrous)N-Acetylmuramic acid [periplasm]. GlcNAc-anhMurNAc transport via diffusion (extracellular to periplasm), no gene assigned.
- L-Aspartate [extracellular space] <-> L-Aspartate [periplasm]. L-aspartate transport via diffusion (extracellular to periplasm), no gene assigned.
- Cadmium [extracellular space] <-> Cadmium [periplasm]. Cadmium (Cd+2) transport via diffusion (extracellular to periplasm), no gene assigned.
- N,N'-diacetylchitobiose [extracellular space] <-> N,N'-diacetylchitobiose [periplasm]. Chitobiose transport via diffusion (extracellular to periplasm), no gene assigned.
- Chloramphenicol [extracellular space] <-> Chloramphenicol [periplasm]. Chloramphenicol transport via diffusion (extracellular to periplasm), no gene assigned.
- CO2 [extracellular space] <-> CO2 [periplasm]. CO2 transport via diffusion (extracellular to periplasm), spontaneous (no gene).
- L-Carnitine [extracellular space] <-> L-Carnitine [periplasm]. L-carnitine transport via diffusion (extracellular to periplasm), no gene assigned.
- Hydrogen cyanide [extracellular space] <-> Hydrogen cyanide [periplasm]. Cyanide transport via diffusion (extracellular to periplasm), no gene assigned.
- Cyanate [extracellular space] <-> Cyanate [periplasm]. Cyanate transport via diffusion (extracellular to periplasm), no gene assigned.
- Decanoate (n-C10:0) [extracellular space] <-> Decanoate (n-C10:0) [periplasm]. Decanoate transport via diffusion (extracellular to periplasm), encoded by AAFOLC_17050.
- Formamide [extracellular space] <-> Formamide [periplasm]. Formamide transport via diffusion extracellular to periplasm, no gene assigned.
- D-Fructose [extracellular space] <-> D-Fructose [periplasm]. D-fructose transport via diffusion (extracellular to periplasm), no gene assigned.
- D-Glucuronate [extracellular space] <-> D-Glucuronate [periplasm]. D-glucuronat transport via diffusion (extracellular to periplasm), no gene assigned.
- L-Glutamine [extracellular space] <-> L-Glutamine [periplasm]. L-glutamine transport via diffusion (extracellular to periplasm), no gene assigned.
- Glycerol 2-phosphate [extracellular space] <-> Glycerol 2-phosphate [periplasm]. Glycerol-2-phosphate transport via diffusion (extracellular to periplasm), no gene assigned.
- Glycolate [extracellular space] <-> Glycolate [periplasm]. Glycolate transport via diffusion (extracellular to periplasm), no gene assigned.
- Hydrogen peroxide [extracellular space] <-> Hydrogen peroxide [periplasm]. Hydrogen peroxide transport via diffusion (external), spontaneous (no gene).
- H2O [extracellular space] <-> H2O [periplasm]. H2O transport via diffusion (extracellular to periplasm), spontaneous (no gene).
- Hydrogen [extracellular space] <-> Hydrogen [periplasm]. Hydrogen transport via diffusion (extracellular to periplasm), encoded by AAFOLC_17895 and AAFOLC_17900 and AAFOLC_17905 and AAFOLC_17910.
- L-Histidine [extracellular space] <-> L-Histidine [periplasm]. L-histidine transport via diffusion (extracellular to periplasm), no gene assigned.
- Hexanoate (n-C6:0) [extracellular space] <-> Hexanoate (n-C6:0) [periplasm]. Hexanoate transport via diffusion (extracellular to periplasm), encoded by AAFOLC_17050.
- Isocitrate [extracellular space] <-> Isocitrate [periplasm]. Citrate transport via diffusion extracellular to periplasm, no gene assigned.
- L-Isoleucine [extracellular space] <-> L-Isoleucine [periplasm]. L-isoleucine transport via diffusion (extracellular to periplasm), no gene assigned.
- Indole [extracellular space] <-> Indole [periplasm]. Indole transport via diffusion (extracellular to periplasm), no gene assigned.
- L-alanine-L-glutamate [extracellular space] <-> L-alanine-L-glutamate [periplasm]. L-alanyl-L-glutamate transport via diffusion (extracellular to periplasm), no gene assigned.
- D-Mannose [extracellular space] <-> D-Mannose [periplasm]. D-mannose transport via diffusion (extracellular to periplasm), no gene assigned.
- Melibiose [extracellular space] <-> Melibiose [periplasm]. Melibiose transport via diffusion (extracellular to periplasm), no gene assigned.
- Magnesium [extracellular space] <-> Magnesium [periplasm]. Magnesium (Mg+2) transport via diffusion (extracellular to periplasm) (EC 3.6.3.2, 7.2.2.14), no gene assigned.
- Molybdate [extracellular space] <-> Molybdate [periplasm]. Molybdate transport via diffusion (extracellular to periplasm), no gene assigned.
- Ammonium [extracellular space] <-> Ammonium [periplasm]. Ammonia transport via diffusion (extracellular to periplasm), spontaneous (no gene).
- Nitrate [extracellular space] <-> Nitrate [periplasm]. Nitrate transport via diffusion (extracellular to periplasm), no gene assigned.
- O2 [extracellular space] <-> O2 [periplasm]. Oxygen transport via diffusion (extracellular to periplasm), spontaneous (no gene).
- Octanoate (n-C8:0) [extracellular space] <-> Octanoate (n-C8:0) [periplasm]. Octanoate transport via diffusion (extracellular to periplasm), encoded by AAFOLC_17050.
- Ornithine [extracellular space] <-> Ornithine [periplasm]. Ornithine transport via diffusion (extracellular to periplasm), no gene assigned.
- Phenethylamine [extracellular space] <-> Phenethylamine [periplasm]. Phenethylamine transport via diffusion (extracellular to periplasm), no gene assigned.
- L-Prolinylglycine [extracellular space] <-> L-Prolinylglycine [periplasm]. L-Prolinylglycine transport via diffusion (extracellular to periplasm), no gene assigned.
- L-Proline [extracellular space] <-> L-Proline [periplasm]. L-proline transport via diffusion (extracellular to periplasm), no gene assigned.
- Pyridoxamine [extracellular space] <-> Pyridoxamine [periplasm]. Pyridoxamine transport via diffusion (extracellular), no gene assigned.
- D-Ribose [extracellular space] <-> D-Ribose [periplasm]. Ribose transport via diffusion (extracellular to periplasm) (EC 3.6.3.17), no gene assigned.
- L-Rhamnose [extracellular space] <-> L-Rhamnose [cytosol]. L-Rhamnose transport (transport mechanism unknown - evidence from biolog data), no gene assigned.
- Selenate [extracellular space] <-> Selenate [periplasm]. Selenate transport via diffusion (extracellular to periplasm), no gene assigned.
- L-Serine [extracellular space] <-> L-Serine [periplasm]. L-serine transport via diffusion (extracellular to periplasm), no gene assigned.
- Selenite [extracellular space] <-> Selenite [periplasm]. Selenite transport via diffusion (extracellular to periplasm), no gene assigned.
- Sulfite [extracellular space] <-> Sulfite [periplasm]. Sulfite transport via diffusion (extracellular to periplasm), no gene assigned.
- Sulfate [extracellular space] <-> Sulfate [periplasm]. Sulfate transport via diffusion (extracellular to periplasm), no gene assigned.
- Sucrose [extracellular space] <-> Sucrose [periplasm]. Sucrose transport transport via diffusion (extracellular to periplasm), no gene assigned.
- Thiocyanate [extracellular space] <-> Thiocyanate [periplasm]. Thiocyanate transport via diffusion (extracellular to periplasm), no gene assigned.
- Tetrathionate [extracellular space] <-> Tetrathionate [periplasm]. Tetrathionate transport via diffusion extracellular to periplasm, no gene assigned.
- Trehalose [extracellular space] <-> Trehalose [periplasm]. Trehalose transport via diffusion (extracellular to periplasm), no gene assigned.
- Tetracycline [extracellular space] <-> Tetracycline [periplasm]. Tetracycline transport via diffusion (extracellular to periplasm), no gene assigned.
- Urate [extracellular space] <-> Urate [periplasm]. Uric acid transport, no gene assigned.
- Urea [extracellular space] <-> Urea [periplasm]. Urea transport via diffusion (extracellular to periplasm), encoded by AAFOLC_17660.
- D-Gluconate [extracellular space] <-> D-Gluconate [periplasm]. D-gluconate transport via diffusion (extracellular to periplasm), no gene assigned.
Boundary reactions, extracellular space, closed by default: 3 CMP; 4-Aminobutanoate; 4 Hydroxyphenylacetic acid C8H8O3; L-alanine-D-glutamate-meso-2,6-diaminoheptanedioate-D-alanine; L-alanine-L-glutamate; N-Acetyl-D-mannosamine; Agmatine; N-Acetyl-D-glucosamine(anhydrous)N-Acetylmuramic acid; Arbutin; Cadmium; Cys Gly; N,N'-diacetylchitobiose; Chloramphenicol; Cytosine; Hydrogen cyanide; Decanoate (n-C10:0); Deoxyribose; Beta D-Galactose; D-Glucarate; Glycine betaine; Glycerol 2-phosphate; Myo-Inositol; L-Leucine; D-Methionine; L Methionine S oxide; D-Mannitol; Methanesulfonate; Phenethylamine; L-Phenylalanine; L-Prolinylglycine; Pyridoxamine; L-Rhamnose; Selenate; Selenite; Sucrose; Tetrathionate; Trehalose; L-Tryptophan; Thiosulfate; Tetracycline; L-Tyrosine; D-Xylose.
Boundary reactions, extracellular space, enters the system: Hydrogen.

Genes: AAFOLC_17050, AAFOLC_17895, AAFOLC_17900, AAFOLC_17905, AAFOLC_17910, AAFOLC_17660